AGORA2 Staphylococcus aureus subsp aureus M876: Fatty acid synthesis
Organism: Staphylococcus aureus subsp aureus M876
119 reactions and 9 genes.

1. 2-methylpropionyl-ACPmalonyl-[acyl-carrier-protein] C-acyltransferase (decarboxylating), EC 2.3.1.41
   2-methylpropionyl-ACP,isobutyryl-ACP + H+ + Malonyl-[acyl-carrier protein] -> 4-methyl-3-oxo-pentanoyl-ACP + acyl carrier protein + CO2  (cytosol)
   Genes: SAEG_RS11205 and SAEG_RS11200

2. 4-methyl-3-oxo-pentanoyl-ACPNADP+ oxidoreductase, EC 1.1.1.100
   4-methyl-3-oxo-pentanoyl-ACP + H+ + NADPH <-> 4-methyl-3-hydroxy-pentanoyl-ACP + NADP+  (cytosol)
   Genes: SAEG_RS12420

3. 3-methylbutanoyl-ACPmalonyl-[acyl-carrier-protein] C-acyltransferase (decarboxylating), EC 2.3.1.41
   3-methylbutanoyl-ACP,isovaleryl-ACP + H+ + Malonyl-[acyl-carrier protein] -> 5-methyl-3-oxo-hexanoyl-ACP + acyl carrier protein + CO2  (cytosol)
   Genes: SAEG_RS11205 and SAEG_RS11200

4. 5-methyl-3-oxo-hexanoyl-ACPNADP+ oxidoreductase, EC 1.1.1.100
   5-methyl-3-oxo-hexanoyl-ACP + H+ + NADPH <-> 5-methyl-3-hydroxy-hexanoyl-ACP + NADP+  (cytosol)
   Genes: SAEG_RS12420

5. 5-methyl-3-hydroxy-hexanoyl-ACP hydro-lyase, EC 4.2.1.59
   5-methyl-3-hydroxy-hexanoyl-ACP -> 5-methyl-trans-hex-2-enoyl-ACP + H2O  (cytosol)

6. 5-methyl-trans-hex-2-enoyl-ACPNAD+ oxidoreductase (A-specific), EC 1.3.1.9
   5-methyl-trans-hex-2-enoyl-ACP + H+ + NADH -> 5-methyl-hexanoyl-ACP + NAD+  (cytosol)
   Genes: SAEG_RS11335

7. 5-methyl-hexanoyl-ACPmalonyl-[acyl-carrier-protein] C-acyltransferase (decarboxylating), EC 2.3.1.41
   5-methyl-hexanoyl-ACP + H+ + Malonyl-[acyl-carrier protein] -> 7-methyl-3-oxo-octanoyl-ACP + acyl carrier protein + CO2  (cytosol)
   Genes: SAEG_RS11205 and SAEG_RS11200

8. 7-methyl-3-oxo-octanoyl-ACPNADP+ oxidoreductase, EC 1.1.1.100
   7-methyl-3-oxo-octanoyl-ACP + H+ + NADPH <-> 7-methyl-3-hydroxy-octanoyl-ACP + NADP+  (cytosol)
   Genes: SAEG_RS12420

9. 7-methyl-3-hydroxy-octanoyl-ACP hydro-lyase, EC 4.2.1.59
   7-methyl-3-hydroxy-octanoyl-ACP -> 7-methyl-trans-oct-2-enoyl-ACP + H2O  (cytosol)

10. 7-methyl-trans-oct-2-enoyl-ACPNAD+ oxidoreductase (A-specific), EC 1.3.1.9
   7-methyl-trans-oct-2-enoyl-ACP + H+ + NADH -> 7-methyl-octanoyl-ACP + NAD+  (cytosol)
   Genes: SAEG_RS11335

11. 7-methyl-octanoyl-ACPmalonyl-[acyl-carrier-protein] C-acyltransferase (decarboxylating), EC 2.3.1.41
   7-methyl-octanoyl-ACP + H+ + Malonyl-[acyl-carrier protein] -> 9-methyl-3-oxo-decanoyl-ACP + acyl carrier protein + CO2  (cytosol)
   Genes: SAEG_RS11205 and SAEG_RS11200

12. 9-methyl-3-oxo-decanoyl-ACPNADP+ oxidoreductase, EC 1.1.1.100
   9-methyl-3-oxo-decanoyl-ACP + H+ + NADPH <-> 9-methyl-3-hydroxy-decanoyl-ACP + NADP+  (cytosol)
   Genes: SAEG_RS12420

13. 9-methyl-3-hydroxy-decanoyl-ACP hydro-lyase, EC 4.2.1.59
   9-methyl-3-hydroxy-decanoyl-ACP -> 9-methyl-trans-dec-2-enoyl-ACP + H2O  (cytosol)

14. 9-methyl-trans-dec-2-enoyl-ACPNAD+ oxidoreductase (A-specific), EC 1.3.1.9
   9-methyl-trans-dec-2-enoyl-ACP + H+ + NADH -> 9-methyl-decanoyl-ACP + NAD+  (cytosol)
   Genes: SAEG_RS11335

15. 9-methyl-decanoyl-ACPmalonyl-[acyl-carrier-protein] C-acyltransferase (decarboxylating), EC 2.3.1.41
   9-methyl-decanoyl-ACP + H+ + Malonyl-[acyl-carrier protein] -> 11-methyl-3-oxo-dodecanoyl-ACP + acyl carrier protein + CO2  (cytosol)
   Genes: SAEG_RS11205 and SAEG_RS11200

16. 11-methyl-3-oxo-dodecanoyl-ACPNADP+ oxidoreductase, EC 1.1.1.100
   11-methyl-3-oxo-dodecanoyl-ACP + H+ + NADPH <-> 11-methyl-3-hydroxy-dodecanoyl-ACP + NADP+  (cytosol)
   Genes: SAEG_RS12420

17. 11-methyl-3-hydroxy-dodecanoyl-ACP hydro-lyase, EC 4.2.1.59
   11-methyl-3-hydroxy-dodecanoyl-ACP -> 11-methyl-trans-dodec-2-enoyl-ACP + H2O  (cytosol)

18. 11-methyl-trans-dodec-2-enoyl-ACPNAD+ oxidoreductase (A-specific), EC 1.3.1.9
   11-methyl-trans-dodec-2-enoyl-ACP + H+ + NADH -> 11-methyl-dodecanoyl-ACP + NAD+  (cytosol)
   Genes: SAEG_RS11335

19. 11-methyl-dodecanoyl-ACPmalonyl-[acyl-carrier-protein] C-acyltransferase (decarboxylating), EC 2.3.1.41
   11-methyl-dodecanoyl-ACP + H+ + Malonyl-[acyl-carrier protein] -> 13-methyl-3-oxo-tetra-decanoyl-ACP + acyl carrier protein + CO2  (cytosol)
   Genes: SAEG_RS11205 and SAEG_RS11200

20. 13-methyl-3-oxo-tetra-decanoyl-ACPNADP+ oxidoreductase, EC 1.1.1.100
   13-methyl-3-oxo-tetra-decanoyl-ACP + H+ + NADPH <-> 13-methyl-3-hydroxy-tetra-decanoyl-ACP + NADP+  (cytosol)
   Genes: SAEG_RS12420

21. 13-methyl-3-hydroxy-tetra-decanoyl-ACP hydro-lyase, EC 4.2.1.59
   13-methyl-3-hydroxy-tetra-decanoyl-ACP -> 13-methyl-trans-tetra-dec-2-enoyl-ACP + H2O  (cytosol)

22. 13-methyl-trans-tetra-dec-2-enoyl-ACPNAD+ oxidoreductase (A-specific), EC 1.3.1.9
   13-methyl-trans-tetra-dec-2-enoyl-ACP + H+ + NADH -> 13-methyl-tetra-decanoyl-ACP + NAD+  (cytosol)
   Genes: SAEG_RS11335

23. 13-methyl-tetra-decanoyl-ACPmalonyl-[acyl-carrier-protein] C-acyltransferase (decarboxylating), EC 2.3.1.41
   13-methyl-tetra-decanoyl-ACP + H+ + Malonyl-[acyl-carrier protein] -> 15-methyl-3-oxo-hexa-decanoyl-ACP + acyl carrier protein + CO2  (cytosol)
   Genes: SAEG_RS11200 and SAEG_RS11205

24. 15-methyl-3-oxo-hexa-decanoyl-ACPNADP+ oxidoreductase, EC 1.1.1.100
   15-methyl-3-oxo-hexa-decanoyl-ACP + H+ + NADPH <-> 15-methyl-3-hydroxy-hexa-decanoyl-ACP + NADP+  (cytosol)
   Genes: SAEG_RS12420

25. 15-methyl-3-hydroxy-hexa-decanoyl-ACP hydro-lyase, EC 4.2.1.59
   15-methyl-3-hydroxy-hexa-decanoyl-ACP -> 15-methyl-trans-hexa-dec-2-enoyl-ACP + H2O  (cytosol)

26. 15-methyl-trans-hexa-dec-2-enoyl-ACPNAD+ oxidoreductase (A-specific), EC 1.3.1.9
   15-methyl-trans-hexa-dec-2-enoyl-ACP + H+ + NADH -> 15-methyl-hexa-decanoyl-ACP + NAD+  (cytosol)
   Genes: SAEG_RS11335

27. 4-methyl-3-oxo-hexanoyl-ACPmalonyl-[acyl-carrier-protein] C-acyltransferase (decarboxylating), EC 2.3.1.41
   2-methylbutanoyl-ACP,2-methylbutyryl-ACP + H+ + Malonyl-[acyl-carrier protein] -> 4-methyl-3-oxo-hexanoyl-ACP + acyl carrier protein + CO2  (cytosol)
   Genes: SAEG_RS11200 and SAEG_RS11205

28. 4-methyl-3-oxo-hexanoyl-ACPNADP+ oxidoreductase, EC 1.1.1.100
   4-methyl-3-oxo-hexanoyl-ACP + H+ + NADPH <-> 4-methyl-3-hydroxy-hexanoyl-ACP + NADP+  (cytosol)
   Genes: SAEG_RS12420

29. 4-methyl-3-hydroxy-hexanoyl-ACP hydro-lyase, EC 4.2.1.59
   4-methyl-3-hydroxy-hexanoyl-ACP -> 4-methyl-trans-hex-2-enoyl-ACP + H2O  (cytosol)

30. 4-methyl-trans-hex-2-enoyl-ACPNAD+ oxidoreductase (A-specific), EC 1.3.1.9
   4-methyl-trans-hex-2-enoyl-ACP + H+ + NADH -> 4-methyl-hexanoyl-ACP + NAD+  (cytosol)
   Genes: SAEG_RS11335

31. 4-methyl-hexanoyl-ACPmalonyl-[acyl-carrier-protein] C-acyltransferase (decarboxylating), EC 2.3.1.41
   4-methyl-hexanoyl-ACP + H+ + Malonyl-[acyl-carrier protein] -> 6-methyl-3-oxo-octanoyl-ACP + acyl carrier protein + CO2  (cytosol)
   Genes: SAEG_RS11200 and SAEG_RS11205

32. 6-methyl-3-oxo-octanoyl-ACPNADP+ oxidoreductase, EC 1.1.1.100
   6-methyl-3-oxo-octanoyl-ACP + H+ + NADPH <-> 6-methyl-3-hydroxy-octanoyl-ACP + NADP+  (cytosol)
   Genes: SAEG_RS12420

33. 6-methyl-3-hydroxy-octanoyl-ACP hydro-lyase, EC 4.2.1.59
   6-methyl-3-hydroxy-octanoyl-ACP -> 6-methyl-trans-oct-2-enoyl-ACP + H2O  (cytosol)

34. 6-methyl-trans-oct-2-enoyl-ACPNAD+ oxidoreductase (A-specific), EC 1.3.1.9
   6-methyl-trans-oct-2-enoyl-ACP + H+ + NADH -> 6-methyl-octanoyl-ACP + NAD+  (cytosol)
   Genes: SAEG_RS11335

35. 6-methyl-octanoyl-ACPmalonyl-[acyl-carrier-protein] C-acyltransferase (decarboxylating), EC 2.3.1.41
   6-methyl-octanoyl-ACP + H+ + Malonyl-[acyl-carrier protein] -> 8-methyl-3-oxo-decanoyl-ACP + acyl carrier protein + CO2  (cytosol)
   Genes: SAEG_RS11200 and SAEG_RS11205

36. 8-methyl-3-oxo-decanoyl-ACPNADP+ oxidoreductase, EC 1.1.1.100
   8-methyl-3-oxo-decanoyl-ACP + H+ + NADPH <-> 8-methyl-3-hydroxy-decanoyl-ACP + NADP+  (cytosol)
   Genes: SAEG_RS12420

37. 8-methyl-3-hydroxy-decanoyl-ACP hydro-lyase, EC 4.2.1.59
   8-methyl-3-hydroxy-decanoyl-ACP -> 8-methyl-trans-dec-2-enoyl-ACP + H2O  (cytosol)

38. 8-methyl-trans-dec-2-enoyl-ACPNAD+ oxidoreductase (A-specific), EC 1.3.1.9
   8-methyl-trans-dec-2-enoyl-ACP + H+ + NADH -> 8-methyl-decanoyl-ACP + NAD+  (cytosol)
   Genes: SAEG_RS11335

39. 8-methyl-decanoyl-ACPmalonyl-[acyl-carrier-protein] C-acyltransferase (decarboxylating), EC 2.3.1.41
   8-methyl-decanoyl-ACP + H+ + Malonyl-[acyl-carrier protein] -> 10-methyl-3-oxo-dodecanoyl-ACP + acyl carrier protein + CO2  (cytosol)
   Genes: SAEG_RS11205 and SAEG_RS11200

40. 10-methyl-3-oxo-dodecanoyl-ACPNADP+ oxidoreductase, EC 1.1.1.100
   10-methyl-3-oxo-dodecanoyl-ACP + H+ + NADPH <-> 10-methyl-3-hydroxy-dodecanoyl-ACP + NADP+  (cytosol)
   Genes: SAEG_RS12420

41. 10-methyl-3-hydroxy-dodecanoyl-ACP hydro-lyase, EC 4.2.1.59
   10-methyl-3-hydroxy-dodecanoyl-ACP -> 10-methyl-trans-dodec-2-enoyl-ACP + H2O  (cytosol)

42. 10-methyl-trans-dodec-2-enoyl-ACPNAD+ oxidoreductase (A-specific), EC 1.3.1.9
   10-methyl-trans-dodec-2-enoyl-ACP + H+ + NADH -> 10-methyl-dodecanoyl-ACP + NAD+  (cytosol)
   Genes: SAEG_RS11335

43. 10-methyl-dodecanoyl-ACPmalonyl-[acyl-carrier-protein] C-acyltransferase (decarboxylating), EC 2.3.1.41
   10-methyl-dodecanoyl-ACP + H+ + Malonyl-[acyl-carrier protein] -> 12-methyl-3-oxo-tetra-decanoyl-ACP + acyl carrier protein + CO2  (cytosol)
   Genes: SAEG_RS11205 and SAEG_RS11200

44. 12-methyl-3-oxo-tetra-decanoyl-ACPNADP+ oxidoreductase, EC 1.1.1.100
   12-methyl-3-oxo-tetra-decanoyl-ACP + H+ + NADPH <-> 12-methyl-3-hydroxy-tetra-decanoyl-ACP + NADP+  (cytosol)
   Genes: SAEG_RS12420

45. 12-methyl-3-hydroxy-tetra-decanoyl-ACP hydro-lyase, EC 4.2.1.59
   12-methyl-3-hydroxy-tetra-decanoyl-ACP -> 12-methyl-trans-tetra-dec-2-enoyl-ACP + H2O  (cytosol)

46. 12-methyl-trans-tetra-dec-2-enoyl-ACPNAD+ oxidoreductase (A-specific), EC 1.3.1.9
   12-methyl-trans-tetra-dec-2-enoyl-ACP + H+ + NADH -> 12-methyl-tetra-decanoyl-ACP + NAD+  (cytosol)
   Genes: SAEG_RS11335

47. 12-methyl-tetra-decanoyl-ACPmalonyl-[acyl-carrier-protein] C-acyltransferase (decarboxylating), EC 2.3.1.41
   12-methyl-tetra-decanoyl-ACP + H+ + Malonyl-[acyl-carrier protein] -> 14-methyl-3-oxo-hexa-decanoyl-ACP + acyl carrier protein + CO2  (cytosol)
   Genes: SAEG_RS11200 and SAEG_RS11205

48. 14-methyl-3-oxo-hexa-decanoyl-ACPNADP+ oxidoreductase, EC 1.1.1.100
   14-methyl-3-oxo-hexa-decanoyl-ACP + H+ + NADPH <-> 14-methyl-3-hydroxy-hexa-decanoyl-ACP + NADP+  (cytosol)
   Genes: SAEG_RS12420

49. 14-methyl-3-hydroxy-hexa-decanoyl-ACP hydro-lyase, EC 4.2.1.59
   14-methyl-3-hydroxy-hexa-decanoyl-ACP -> 14-methyl-trans-hexa-dec-2-enoyl-ACP + H2O  (cytosol)

50. 14-methyl-trans-hexa-dec-2-enoyl-ACPNAD+ oxidoreductase (A-specific), EC 1.3.1.9
   14-methyl-trans-hexa-dec-2-enoyl-ACP + H+ + NADH -> 14-methyl-hexa-decanoyl-ACP + NAD+  (cytosol)
   Genes: SAEG_RS11335

51. 10-methyl-trans-undec-2-enoyl-ACPNAD+ oxidoreductase (A-specific), EC 1.3.1.9
   10-methyl-trans-undec-2-enoyl-ACP + H+ + NADH -> 10-methyl-undecanoyl-ACP + NAD+  (cytosol)
   Genes: SAEG_RS11335

52. 10-methyl-undecanoyl-ACPmalonyl-[acyl-carrier-protein] C-acyltransferase (decarboxylating), EC 2.3.1.41
   10-methyl-undecanoyl-ACP + H+ + Malonyl-[acyl-carrier protein] -> 12-methyl-3-oxo-tridecanoyl-ACP + acyl carrier protein + CO2  (cytosol)
   Genes: SAEG_RS11200 and SAEG_RS11205

53. 12-methyl-3-oxo-tridecanoyl-ACPNADP+ oxidoreductase, EC 1.1.1.100
   12-methyl-3-oxo-tridecanoyl-ACP + H+ + NADPH <-> 12-methyl-3-hydroxy-tridecanoyl-ACP + NADP+  (cytosol)
   Genes: SAEG_RS12420

54. 12-methyl-trans-tridec-2-enoyl-ACPNAD+ oxidoreductase (A-specific), EC 1.3.1.9
   12-methyl-trans-tridec-2-enoyl-ACP + H+ + NADH -> 12-methyl-tridecanoyl-ACP + NAD+  (cytosol)
   Genes: SAEG_RS11335

55. 12-methyl-tridecanoyl-ACPmalonyl-[acyl-carrier-protein] C-acyltransferase (decarboxylating), EC 2.3.1.41
   12-methyl-tridecanoyl-ACP + H+ + Malonyl-[acyl-carrier protein] -> 14-methyl-3-oxo-pentadecanoyl-ACP + acyl carrier protein + CO2  (cytosol)
   Genes: SAEG_RS11205 and SAEG_RS11200

56. 14-methyl-3-oxo-pentadecanoyl-ACPNADP+ oxidoreductase, EC 1.1.1.100
   14-methyl-3-oxo-pentadecanoyl-ACP + H+ + NADPH <-> 14-methyl-3-hydroxy-pentadecanoyl-ACP + NADP+  (cytosol)
   Genes: SAEG_RS12420

57. 14-methyl-trans-pentadec-2-enoyl-ACPNAD+ oxidoreductase (A-specific), EC 1.3.1.9
   14-methyl-trans-pentadec-2-enoyl-ACP + H+ + NADH -> 14-methyl-pentadecanoyl-ACP + NAD+  (cytosol)
   Genes: SAEG_RS11335

58. 4-methyl-trans-pent-2-enoyl-ACPNAD+ oxidoreductase (A-specific), EC 1.3.1.9
   4-methyl-trans-pent-2-enoyl-ACP + H+ + NADH -> 4-methyl-pentanoyl-ACP + NAD+  (cytosol)
   Genes: SAEG_RS11335

59. 4-methyl-pentanoyl-ACPmalonyl-[acyl-carrier-protein] C-acyltransferase (decarboxylating), EC 2.3.1.41
   4-methyl-pentanoyl-ACP + H+ + Malonyl-[acyl-carrier protein] -> 6-methyl-3-oxo-heptanoyl-ACP + acyl carrier protein + CO2  (cytosol)
   Genes: SAEG_RS11205 and SAEG_RS11200

60. 6-methyl-3-oxo-heptanoyl-ACPNADP+ oxidoreductase, EC 1.1.1.100
   6-methyl-3-oxo-heptanoyl-ACP + H+ + NADPH <-> 6-methyl-3-hydroxy-heptanoyl-ACP + NADP+  (cytosol)
   Genes: SAEG_RS12420

61. 6-methyl-trans-hept-2-enoyl-ACPNAD+ oxidoreductase (A-specific), EC 1.3.1.9
   6-methyl-trans-hept-2-enoyl-ACP + H+ + NADH -> 6-methyl-heptanoyl-ACP + NAD+  (cytosol)
   Genes: SAEG_RS11335

62. 6-methyl-heptanoyl-ACPmalonyl-[acyl-carrier-protein] C-acyltransferase (decarboxylating), EC 2.3.1.41
   6-methyl-heptanoyl-ACP + H+ + Malonyl-[acyl-carrier protein] -> 8-methyl-3-oxo-nonanoyl-ACP + acyl carrier protein + CO2  (cytosol)
   Genes: SAEG_RS11200 and SAEG_RS11205

63. 8-methyl-3-oxo-nonanoyl-ACPNADP+ oxidoreductase, EC 1.1.1.100
   8-methyl-3-oxo-nonanoyl-ACP + H+ + NADPH <-> 8-methyl-3-hydroxy-nonanoyl-ACP + NADP+  (cytosol)
   Genes: SAEG_RS12420

64. 8-methyl-trans-non-2-enoyl-ACPNAD+ oxidoreductase (A-specific), EC 1.3.1.9
   8-methyl-trans-non-2-enoyl-ACP + H+ + NADH -> 8-methyl-nonanoyl-ACP + NAD+  (cytosol)
   Genes: SAEG_RS11335

65. 8-methyl-nonanoyl-ACPmalonyl-[acyl-carrier-protein] C-acyltransferase (decarboxylating), EC 2.3.1.41
   8-methyl-nonanoyl-ACP + H+ + Malonyl-[acyl-carrier protein] -> 10-methyl-3-oxo-undecanoyl-ACP + acyl carrier protein + CO2  (cytosol)
   Genes: SAEG_RS11200 and SAEG_RS11205

66. 10-methyl-3-oxo-undecanoyl-ACPNADP+ oxidoreductase, EC 1.1.1.100
   10-methyl-3-oxo-undecanoyl-ACP + H+ + NADPH <-> 10-methyl-3-hydroxy-undecanoyl-ACP + NADP+  (cytosol)
   Genes: SAEG_RS12420

67. 2-Methylprop-2-enoyl-CoA (2-Methylbut-2-enoyl-CoA), EC 4.2.1.17
   2-methylcrotonoyl-CoA(4-) + H2O <-> (2S,3S)-3-hydroxy-2-methylbutanoyl-CoA(4-)  (cytosol)
   Genes: SAEG_RS07960

68. 3-hydroxyacyl-CoA dehydrogenase (2-Methylacetoacetyl-CoA), EC 1.1.1.35
   (2S,3S)-3-hydroxy-2-methylbutanoyl-CoA(4-) + NAD+ <-> 2-methylacetoacetyl-CoA(4-) + H+ + NADH  (cytosol)
   Genes: SAEG_RS07960 and (SAEG_RS07960 or SAEG_RS05390)

69. Fatty-Acid- Coenzyme A Ligase (Tetradecanoate), EC 6.2.1.3
   ATP + CoA + tetradecanoate (n-C14:0) -> AMP + Diphosphate + Tetradecanoyl-CoA (n-C14:0CoA)  (cytosol)
   Genes: SAEG_RS09535 or SAEG_RS07745 or SAEG_RS07970

70. C160 Fatty Acid Activation, EC 6.2.1.3
   ATP + CoA + Hexadecanoate (n-C16:0) -> AMP + Palmitoyl-CoA (n-C16:0CoA) + Diphosphate  (cytosol)
   Genes: SAEG_RS07970 or SAEG_RS07745 or SAEG_RS09535

71. Fatty-Acid- Coenzyme A Ligase (Hexadecenoate)
   ATP + CoA + Hexadecenoate (n-C16:1) <-> AMP + Hexadecenoyl-CoA (n-C16:1CoA) + Diphosphate  (cytosol)
   Genes: SAEG_RS07745 or SAEG_RS07970 or SAEG_RS09535

72. C180 Fatty Acid Activation, EC 6.2.1.3
   ATP + CoA + octadecanoate (n-C18:0) -> AMP + Diphosphate + Stearoyl-CoA (n-C18:0CoA)  (cytosol)
   Genes: SAEG_RS07745 or SAEG_RS07970 or SAEG_RS09535

73. C181 Fatty Acid Activation, EC 6.2.1.3
   ATP + CoA + octadecenoate (n-C18:1) -> AMP + Octadecenoyl-CoA (n-C18:1CoA) + Diphosphate  (cytosol)
   Genes: SAEG_RS09535 or SAEG_RS07970 or SAEG_RS07745

74. fatty-acid--CoA ligase (ANTEISO15), EC 6.2.1.3
   ATP + CoA + Fatty acid (Anteiso-C15:0) <-> fa4coa,Anteiso-C15:0 CoA Anteisopentadecanoyl-CoA + AMP + Diphosphate  (cytosol)
   Genes: SAEG_RS07970 or SAEG_RS07745 or SAEG_RS09535

75. fatty-acid--CoA ligase (ANTEISO17), EC 6.2.1.3
   ATP + CoA + Fatty acid (Anteiso-C17:0) <-> fa12coa,Anteiso-C17:0 CoA Anteisoheptadecanoyl-CoA + AMP + Diphosphate  (cytosol)
   Genes: SAEG_RS07970 or SAEG_RS07745 or SAEG_RS09535

76. fatty-acid--CoA ligase (ISO14), EC 6.2.1.3
   ATP + CoA + Fatty acid (Iso-C14:0) <-> AMP + fa1coa,Iso-C14:0 CoA Isotetradecanoyl-CoA + Diphosphate  (cytosol)
   Genes: SAEG_RS07970 or SAEG_RS07745 or SAEG_RS09535

77. fatty-acid--CoA ligase (ISO15), EC 6.2.1.3
   ATP + CoA + Fatty acid (Iso-C15:0) <-> AMP + fa3coa,Iso-C15:0 CoA Isopentadecanoyl-CoA + Diphosphate  (cytosol)
   Genes: SAEG_RS09535 or SAEG_RS07970 or SAEG_RS07745

78. fatty-acid--CoA ligase (ISO16), EC 6.2.1.3
   ATP + CoA + Fatty acid (iso-C16:0) <-> AMP + fa6coa,Iso-C16:0 CoA Isohexadecanoyl-CoA + Diphosphate  (cytosol)
   Genes: SAEG_RS07745 or SAEG_RS07970 or SAEG_RS09535

79. fatty-acid--CoA ligase (ISO17), EC 6.2.1.3
   ATP + CoA + Fatty acid (Iso-C17:0) <-> AMP + fa11coa, Iso-C17:0 CoA Isoheptadecanoyl-CoA + Diphosphate  (cytosol)
   Genes: SAEG_RS09535 or SAEG_RS07970 or SAEG_RS07745

80. 3-hydroxyacyl-CoA dehydrogenase (acetoacetyl-CoA), EC 1.1.1.35
   Acetoacetyl-CoA + H+ + NADH <-> (S)-3-hydroxybutanoyl-CoA(4-) + NAD+  (cytosol)
   Genes: (SAEG_RS07960 or SAEG_RS05390) and SAEG_RS07960

81. 3-hydroxyacyl-CoA dehydrogenase (3-oxohexanoyl-CoA), EC 1.1.1.35
   3-Oxohexanoyl-CoA + H+ + NADH <-> (S)-3-Hydroxyhexanoyl-CoA + NAD+  (cytosol)
   Genes: (SAEG_RS07960 or SAEG_RS05390) and SAEG_RS07960

82. 3-hydroxyacyl-CoA dehydrogenase (3-oxooctanoyl-CoA), EC 1.1.1.35
   3-Oxooctanoyl-CoA + H+ + NADH <-> (S)-3-Hydroxyoctanoyl-CoA + NAD+  (cytosol)
   Genes: SAEG_RS07960 and (SAEG_RS05390 or SAEG_RS07960)

83. 3-hydroxyacyl-CoA dehydrogenase (3-oxodecanoyl-CoA), EC 1.1.1.35
   3-Oxodecanoyl-CoA + H+ + NADH <-> (S)-3-Hydroxydecanoyl-CoA + NAD+  (cytosol)
   Genes: SAEG_RS07960 and (SAEG_RS05390 or SAEG_RS07960)

84. 3-hydroxyacyl-CoA dehydrogenase (3-oxododecanoyl-CoA), EC 1.1.1.35
   3-Oxododecanoyl-CoA + H+ + NADH <-> (S)-3-Hydroxydodecanoyl-CoA + NAD+  (cytosol)
   Genes: (SAEG_RS07960 or SAEG_RS05390) and SAEG_RS07960

85. 3-hydroxyacyl-CoA dehydrogenase (3-oxotetradecanoyl-CoA), EC 1.1.1.35
   3-Oxotetradecanoyl-CoA + H+ + NADH <-> (S)-3-Hydroxytetradecanoyl-CoA + NAD+  (cytosol)
   Genes: (SAEG_RS07960 or SAEG_RS05390) and SAEG_RS07960

86. 3-hydroxyacyl-CoA dehydrogenase (3-oxohexadecanoyl-CoA), EC 1.1.1.35
   3-oxopalmitoyl-CoA(4-) + H+ + NADH <-> (S)-3-Hydroxyhexadecanoyl-CoA + NAD+  (cytosol)
   Genes: SAEG_RS07960 and (SAEG_RS07960 or SAEG_RS05390)

87. 3-hydroxyadipyl-CoA dehydrogenase (NADH), EC 1.1.1.35
   (3S)-3-Hydroxyadipyl-CoA + NAD+ -> H+ + NADH + 3-Oxoadipyl-CoA  (cytosol)
   Genes: SAEG_RS07960 and (SAEG_RS07960 or SAEG_RS05390)

88. beta-ketoacyl-ACP synthase, EC 2.3.1.41
   Acetyl-ACP + H+ + Malonyl-[acyl-carrier protein] -> acyl carrier protein + Acetoacetyl-ACP + CO2  (cytosol)
   Genes: SAEG_RS11205 and SAEG_RS11200

89. 3-oxoacyl-[acyl-carrier-protein] reductase (n-C4:0), EC 1.1.1.100
   Acetoacetyl-ACP + H+ + NADPH <-> (3R)-3-Hydroxyacyl-[acyl-carrier protein] + NADP+  (cytosol)
   Genes: SAEG_RS12420

90. 3-hydroxyacyl-[acyl-carrier-protein] dehydratase (n-C4:0), EC 4.2.1.59
   (3R)-3-Hydroxyacyl-[acyl-carrier protein] -> But-2-enoyl-[acyl-carrier protein] + H2O  (cytosol)

91. enoyl-[acyl-carrier-protein] reductase (NADH) (n-C4:0), EC 1.3.1.9
   But-2-enoyl-[acyl-carrier protein] + H+ + NADH -> Butyryl-ACP (n-C4:0ACP) + NAD+  (cytosol)
   Genes: SAEG_RS11335

92. 3-oxoacyl-[acyl-carrier-protein] synthase (n-C6:0), EC 2.3.1.41
   Butyryl-ACP (n-C4:0ACP) + H+ + Malonyl-[acyl-carrier protein] -> 3-Oxohexanoyl-[acyl-carrier protein] + acyl carrier protein + CO2  (cytosol)
   Genes: SAEG_RS11200 and SAEG_RS11205

93. 3-oxoacyl-[acyl-carrier-protein] reductase (n-C6:0), EC 1.1.1.100
   3-Oxohexanoyl-[acyl-carrier protein] + H+ + NADPH <-> (R)-3-Hydroxyhexanoyl-[acyl-carrier protein] + NADP+  (cytosol)
   Genes: SAEG_RS12420

94. 3-hydroxyacyl-[acyl-carrier-protein] dehydratase (n-C6:0), EC 4.2.1.59
   (R)-3-Hydroxyhexanoyl-[acyl-carrier protein] -> H2O + trans-Hex-2-enoyl-[acyl-carrier protein]  (cytosol)

95. enoyl-[acyl-carrier-protein] reductase (NADH) (n-C6:0), EC 1.3.1.9
   H+ + NADH + trans-Hex-2-enoyl-[acyl-carrier protein] -> Hexanoyl-ACP (n-C6:0ACP) + NAD+  (cytosol)
   Genes: SAEG_RS11335

96. 3-oxoacyl-[acyl-carrier-protein] synthase (n-C8:0), EC 2.3.1.41
   H+ + Hexanoyl-ACP (n-C6:0ACP) + Malonyl-[acyl-carrier protein] -> 3-Oxooctanoyl-[acyl-carrier protein] + acyl carrier protein + CO2  (cytosol)
   Genes: SAEG_RS11205 and SAEG_RS11200

97. 3-oxoacyl-[acyl-carrier-protein] reductase (n-C8:0), EC 1.1.1.100
   3-Oxooctanoyl-[acyl-carrier protein] + H+ + NADPH <-> (R)-3-Hydroxyoctanoyl-[acyl-carrier protein] + NADP+  (cytosol)
   Genes: SAEG_RS12420

98. 3-hydroxyacyl-[acyl-carrier-protein] dehydratase (n-C8:0), EC 4.2.1.59
   (R)-3-Hydroxyoctanoyl-[acyl-carrier protein] -> H2O + trans-Oct-2-enoyl-[acyl-carrier protein]  (cytosol)

99. enoyl-[acyl-carrier-protein] reductase (NADH) (n-C8:0), EC 1.3.1.9
   H+ + NADH + trans-Oct-2-enoyl-[acyl-carrier protein] -> NAD+ + Octanoyl-ACP (n-C8:0ACP)  (cytosol)
   Genes: SAEG_RS11335

100. 3-oxoacyl-[acyl-carrier-protein] synthase (n-C10:0), EC 2.3.1.41
   H+ + Malonyl-[acyl-carrier protein] + Octanoyl-ACP (n-C8:0ACP) -> 3-Oxodecanoyl-[acyl-carrier protein] + acyl carrier protein + CO2  (cytosol)
   Genes: SAEG_RS11200 and SAEG_RS11205

101. 3-oxoacyl-[acyl-carrier-protein] reductase (n-C10:0), EC 1.1.1.100
   3-Oxodecanoyl-[acyl-carrier protein] + H+ + NADPH <-> (R)-3-Hydroxydecanoyl-[acyl-carrier protein] + NADP+  (cytosol)
   Genes: SAEG_RS12420

102. 3-hydroxyacyl-[acyl-carrier-protein] dehydratase (n-C10:0), EC 4.2.1.59
   (R)-3-Hydroxydecanoyl-[acyl-carrier protein] -> H2O + trans-Dec-2-enoyl-[acyl-carrier protein]  (cytosol)

103. enoyl-[acyl-carrier-protein] reductase (NADH) (n-C10:0), EC 1.3.1.9
   H+ + NADH + trans-Dec-2-enoyl-[acyl-carrier protein] -> Decanoyl-ACP (n-C10:0ACP) + NAD+  (cytosol)
   Genes: SAEG_RS11335

104. 3-oxoacyl-[acyl-carrier-protein] synthase (n-C12:0), EC 2.3.1.41
   Decanoyl-ACP (n-C10:0ACP) + H+ + Malonyl-[acyl-carrier protein] -> 3-Oxododecanoyl-[acyl-carrier protein] + acyl carrier protein + CO2  (cytosol)
   Genes: SAEG_RS11205 and SAEG_RS11200

105. 3-oxoacyl-[acyl-carrier-protein] reductase (n-C12:0), EC 1.1.1.100
   3-Oxododecanoyl-[acyl-carrier protein] + H+ + NADPH <-> (R)-3-Hydroxydodecanoyl-[acyl-carrier protein] + NADP+  (cytosol)
   Genes: SAEG_RS12420

106. 3-hydroxyacyl-[acyl-carrier-protein] dehydratase (n-C12:0), EC 4.2.1.59
   (R)-3-Hydroxydodecanoyl-[acyl-carrier protein] -> H2O + trans-Dodec-2-enoyl-[acyl-carrier protein]  (cytosol)

107. enoyl-[acyl-carrier-protein] reductase (NADH) (n-C12:0), EC 1.3.1.9
   H+ + NADH + trans-Dodec-2-enoyl-[acyl-carrier protein] -> Dodecanoyl-ACP (n-C12:0ACP) + NAD+  (cytosol)
   Genes: SAEG_RS11335

108. 3-oxoacyl-[acyl-carrier-protein] synthase (n-C14:0), EC 2.3.1.41
   Dodecanoyl-ACP (n-C12:0ACP) + H+ + Malonyl-[acyl-carrier protein] -> 3-Oxotetradecanoyl-[acyl-carrier protein] + acyl carrier protein + CO2  (cytosol)
   Genes: SAEG_RS11205 and SAEG_RS11200

109. 3-oxoacyl-[acyl-carrier-protein] reductase (n-C14:0), EC 1.1.1.100
   3-Oxotetradecanoyl-[acyl-carrier protein] + H+ + NADPH <-> (R)-3-Hydroxytetradecanoyl-[acyl-carrier protein] + NADP+  (cytosol)
   Genes: SAEG_RS12420

110. 3-hydroxyacyl-[acyl-carrier-protein] dehydratase (n-C14:0), EC 4.2.1.59
   (R)-3-Hydroxytetradecanoyl-[acyl-carrier protein] -> H2O + trans-Tetradec-2-enoyl-[acyl-carrier protein]  (cytosol)

111. enoyl-[acyl-carrier-protein] reductase (NADH) (n-C14:0), EC 1.3.1.9
   H+ + NADH + trans-Tetradec-2-enoyl-[acyl-carrier protein] -> Myristoyl-ACP (n-C14:0ACP) + NAD+  (cytosol)
   Genes: SAEG_RS11335

112. 3-oxoacyl-[acyl-carrier-protein] synthase (n-C16:0), EC 2.3.1.41
   H+ + Malonyl-[acyl-carrier protein] + Myristoyl-ACP (n-C14:0ACP) -> 3-Oxohexadecanoyl-[acyl-carrier protein] + acyl carrier protein + CO2  (cytosol)
   Genes: SAEG_RS11205 and SAEG_RS11200

113. 3-oxoacyl-[acyl-carrier-protein] reductase (n-C16:0), EC 1.1.1.100
   3-Oxohexadecanoyl-[acyl-carrier protein] + H+ + NADPH <-> R-3-hydroxypalmitoyl-[acyl-carrier protein] + NADP+  (cytosol)
   Genes: SAEG_RS12420

114. 3-hydroxyacyl-[acyl-carrier-protein] dehydratase (n-C16:0), EC 4.2.1.59
   R-3-hydroxypalmitoyl-[acyl-carrier protein] -> H2O + trans-Hexadec-2-enoyl-[acyl-carrier protein]  (cytosol)

115. enoyl-[acyl-carrier-protein] reductase (NADH) (n-C16:0), EC 1.3.1.9
   H+ + NADH + trans-Hexadec-2-enoyl-[acyl-carrier protein] -> NAD+ + Palmitoyl-ACP (n-C16:0ACP)  (cytosol)
   Genes: SAEG_RS11335

116. 3-oxoacyl-[acyl-carrier-protein] synthase (n-C18:0), EC 2.3.1.41
   H+ + Malonyl-[acyl-carrier protein] + Palmitoyl-ACP (n-C16:0ACP) -> 3-Oxooctadecanoyl-[acyl-carrier protein] + acyl carrier protein + CO2  (cytosol)
   Genes: SAEG_RS11200 and SAEG_RS11205

117. 3-oxoacyl-[acyl-carrier-protein] reductase (n-C18:0), EC 1.1.1.100
   3-Oxooctadecanoyl-[acyl-carrier protein] + H+ + NADPH <-> (R)-3-Hydroxyoctadecanoyl-[acyl-carrier protein] + NADP+  (cytosol)
   Genes: SAEG_RS12420

118. 3-hydroxyacyl-[acyl-carrier-protein] dehydratase (n-C18:0), EC 4.2.1.59
   (R)-3-Hydroxyoctadecanoyl-[acyl-carrier protein] -> H2O + trans-octadec-2-enoyl-[acyl-carrier protein]  (cytosol)

119. enoyl-[acyl-carrier-protein] reductase (NADH) (n-C18:0), EC 1.3.1.9
   H+ + NADH + trans-octadec-2-enoyl-[acyl-carrier protein] -> NAD+ + Octadecanoyl-ACP (n-C18:0ACP)  (cytosol)
   Genes: SAEG_RS11335

Genes: SAEG_RS12420, SAEG_RS11200, SAEG_RS11205, SAEG_RS11335, SAEG_RS07960, SAEG_RS09535, SAEG_RS07745, SAEG_RS07970, SAEG_RS05390